L-isoleucine biosynthesis V in an organism or community that the file does not name
Subsystem of filtered-Reactions.tbl (DriesClose/Validation-PaRMMoSaHN), a genome-scale metabolic model of an organism or community that the file does not name. It holds 6 reactions and 1 gene.

reaction | equation | compartment | EC | gene rule | PMID
Acetate:CoA ligase (AMP-forming) | ATP + CoA + Acetate -> PPi + H+ + AMP + Acetyl-CoA | cytosol | 6.2.1.1 | - | -
ATP:acetate adenylyltransferase | ATP + Acetate -> PPi + Acetyl adenylate | cytosol | 6.2.1.1 | - | -
acetyl adenylate:CoA acetyltransferase | CoA + Acetyl adenylate -> H+ + AMP + Acetyl-CoA | cytosol | 6.2.1.1 | - | -
L-Leucine:2-oxoglutarate aminotransferase | 2-Oxoglutarate + L-Leucine <-> L-Glutamate + 4MOP | cytosol | 2.6.1.42 | HFBJIN_05660 | -
L-Valine:2-oxoglutarate aminotransferase | 2-Oxoglutarate + L-Valine <-> L-Glutamate + 3-Methyl-2-oxobutanoate | cytosol | 2.6.1.42 | HFBJIN_05660 | -
L-Isoleucine:2-oxoglutarate aminotransferase | 2-Oxoglutarate + L-Isoleucine <-> L-Glutamate + 3MOP | cytosol | 2.6.1.42 | HFBJIN_05660 | -